# Metabolic pathways - Triticum urartu (red wild einkorn wheat) (part 3 of 14)
KEGG pathway tua01100
Organism: Triticum urartu (red wild einkorn wheat) (Eukaryotes > Plants > Monocots > Grass family)
The steps and any description are KEGG's general ones. This genome's genes are matched to them by orthology.

Glycolysis (Embden-Meyerhof pathway), glucose => pyruvate (module M00001, complete in this genome)
(8) 3-Phospho-D-glycerate <=> 2-Phospho-D-glycerate. 2-Phospho-D-glycerate <=> 3-Phospho-D-glycerate (R01518, EC 5.4.2.11, 5.4.2.12). Catalysed by 2,3-bisphosphoglycerate-dependent phosphoglycerate mutase: 125553566; 2,3-bisphosphoglycerate-independent phosphoglycerate mutase: 125527049, 125545145, 125551751, 125551754; 2,3-bisphosphoglycerate-dependent phosphoglycerate mutase: 125513908.
(9) 2-Phospho-D-glycerate <=> Phosphoenolpyruvate. 2-Phospho-D-glycerate <=> Phosphoenolpyruvate + H2O (R00658, EC 4.2.1.11). Catalysed by enolase 1/2/3: 125506936, 125506942, ENO1 (125509174), 125520339, ENOC (125552178), 125552222.
(10) Phosphoenolpyruvate <=> Pyruvate. ATP + Pyruvate <=> ADP + Phosphoenolpyruvate (R00200, EC 2.7.1.40). Catalysed by pyruvate kinase: PKP3 (125513345), LOC125528466 (125528466), PKP-ALPHA (125537037), LOC125540317 (125540317), LOC125543671 (125543671), PKP-BETA1 (125544293), LOC125550257 (125550257), LOC125550866 (125550866), LOC125553820 (125553820), 125553867.

Lycopene biosynthesis, geranylgeranyl-PP => lycopene (module M00097, complete in this genome)
(1) Geranylgeranyl diphosphate <=> Prephytoene diphosphate. 2 Geranylgeranyl diphosphate <=> Diphosphate + Prephytoene diphosphate (R02065, EC 2.5.1.32). Catalysed by 15-cis-phytoene synthase: 125507111, 125507176, 125510383, 125518124, 125545878.
(2) Prephytoene diphosphate <=> 15-cis-Phytoene. Prephytoene diphosphate <=> Diphosphate + 15-cis-Phytoene (R04218, EC 2.5.1.32). Catalysed by 15-cis-phytoene synthase: 125507111, 125507176, 125510383, 125518124, 125545878.
(3) 15-cis-Phytoene <=> 15,9'-dicis-Phytofluene. 15-cis-Phytoene + Plastoquinone <=> 15,9'-dicis-Phytofluene + Plastoquinol (R09653, EC 1.3.5.5). Catalysed by 15-cis-phytoene desaturase: PDS3 (125538842).
(4) 15,9'-dicis-Phytofluene <=> 9,15,9'-tricis-zeta-Carotene. 15,9'-dicis-Phytofluene + Plastoquinone <=> 9,15,9'-tricis-zeta-Carotene + Plastoquinol (R09654, EC 1.3.5.5). Catalysed by 15-cis-phytoene desaturase: PDS3.
(5) 9,15,9'-tricis-zeta-Carotene <=> 9,9'-dicis-zeta-Carotene (R09655, EC 5.2.1.12). Catalysed by zeta-carotene isomerase: Z-ISO (125507720).
(6) 9,9'-dicis-zeta-Carotene <=> 7,9,9'-tricis-Neurosporene. 9,9'-dicis-zeta-Carotene + Quinone <=> 7,9,9'-tricis-Neurosporene + Hydroquinone (R09656, EC 1.3.5.6). Catalysed by zeta-carotene desaturase: ZDS (125537055).
(7) 7,9,9'-tricis-Neurosporene <=> 7,9,7',9'-tetracis-Lycopene. 7,9,9'-tricis-Neurosporene + Quinone <=> 7,9,7',9'-tetracis-Lycopene + Hydroquinone (R09658, EC 1.3.5.6). Catalysed by zeta-carotene desaturase: ZDS.
(8) 7,9,7',9'-tetracis-Lycopene <=> Lycopene (R07512, EC 5.2.1.13). Catalysed by prolycopene isomerase: CRTISO (125546725).
(9) From the product of step 2: 15-cis-Phytoene <=> all-trans-Phytofluene. Reaction R09692. No gene is listed for this step.
(10) all-trans-Phytofluene <=> all-trans-zeta-Carotene. all-trans-Phytofluene + Acceptor <=> all-trans-zeta-Carotene + Reduced acceptor (R04787, EC 1.3.5.5). Catalysed by 15-cis-phytoene desaturase: PDS3.
(11) all-trans-zeta-Carotene <=> all-trans-Neurosporene. all-trans-zeta-Carotene + Reduced acceptor + Oxygen <=> all-trans-Neurosporene + 2 H2O + Acceptor (R04798, EC 1.3.5.6). Catalysed by zeta-carotene desaturase: ZDS.
(12) all-trans-Neurosporene <=> Lycopene. all-trans-Neurosporene + Reduced acceptor + Oxygen <=> Lycopene + Acceptor + 2 H2O (R04800, EC 1.3.5.6). Catalysed by zeta-carotene desaturase: ZDS.

Photorespiration (module M00532, complete in this genome)
(1) D-Ribulose 1,5-bisphosphate <=> 2-Phosphoglycolate + 3-Phospho-D-glycerate. D-Ribulose 1,5-bisphosphate + Oxygen <=> 3-Phospho-D-glycerate + 2-Phosphoglycolate (R03140, EC 4.1.1.39). Catalysed by ribulose-bisphosphate carboxylase large chain: 125525273, 125530842, 125532415, 125542917, 125543018, 125544104, rbcL; ribulose-bisphosphate carboxylase small chain: 125508945, 125508947, 125535358, 125535359, 125535360, 125535361, 125535362, 125535364.
(2) 2-Phosphoglycolate <=> Glycolate. 2-Phosphoglycolate + H2O <=> Glycolate + Orthophosphate (R01334, EC 3.1.3.18). Catalysed by phosphoglycolate phosphatase: 125509051, 125538817.
(3) Glycolate + Oxygen <=> Glyoxylate + Hydrogen peroxide (R00475, EC 1.1.3.15). Catalysed by (S)-2-hydroxy-acid oxidase: 125509777, 125510868, 125536297, 125537363, 125539758.
(4) Hydrogen peroxide => Oxygen. 2 Hydrogen peroxide <=> Oxygen + 2 H2O (R00009, EC 1.11.1.6). Catalysed by catalase: 125512263, 125519588, 125519720, 125519731.
(5) From the product of step 3: Glyoxylate + L-Glutamate <=> 2-Oxoglutarate + Glycine. Glycine + 2-Oxoglutarate <=> Glyoxylate + L-Glutamate (R00372, EC 2.6.1.4, 2.6.1.44). Catalysed by alanine-glyoxylate transaminase / (R)-3-amino-2-methylpropionate-pyruvate transaminase: 125521511, 125552355, 125552826, AGT2 (125552827), 125553863; alanine-glyoxylate transaminase / serine-glyoxylate transaminase / serine-pyruvate transaminase: AGT (125524698); glutamate--glyoxylate aminotransferase: 125537550.
Alternative to step 5: Glyoxylate <=> Glycine. L-Alanine + Glyoxylate <=> Pyruvate + Glycine (R00369, EC 2.6.1.44). Catalysed by alanine-glyoxylate transaminase / (R)-3-amino-2-methylpropionate-pyruvate transaminase: 125521511, 125552355, 125552826, AGT2, 125553863; alanine-glyoxylate transaminase / serine-glyoxylate transaminase / serine-pyruvate transaminase: AGT; glutamate--glyoxylate aminotransferase: 125537550.
(6) Glycine <=> L-Serine. 5,10-Methylenetetrahydrofolate + Glycine + H2O <=> Tetrahydrofolate + L-Serine (R00945, EC 2.1.2.1). Catalysed by glycine hydroxymethyltransferase: 125513798, SHM4 (125540044), 125550567.
(7) L-Serine + Glyoxylate <=> Hydroxypyruvate + Glycine (R00588, EC 2.6.1.45). Catalysed by alanine-glyoxylate transaminase / serine-glyoxylate transaminase / serine-pyruvate transaminase: AGT.
(8) Hydroxypyruvate <=> D-Glycerate. D-Glycerate + NAD+ <=> Hydroxypyruvate + NADH + H+ (R01388, EC 1.1.1.29, 1.1.1.81). Catalysed by glycerate dehydrogenase: HPR (125515797); glyoxylate/hydroxypyruvate reductase: 125522524, 125535109, 125540693. Alternatively: D-Glycerate + NADP+ <=> Hydroxypyruvate + NADPH + H+ (R01392, EC 1.1.1.79, 1.1.1.81). Catalysed by glyoxylate/hydroxypyruvate reductase: 125522524, 125535109, 125540693; glyoxylate/succinic semialdehyde reductase: GLYR1 (125516309), GLYR2 (125530540).
(9) D-Glycerate <=> 3-Phospho-D-glycerate. ATP + D-Glycerate <=> ADP + 3-Phospho-D-glycerate (R01514, EC 2.7.1.31). Catalysed by D-glycerate 3-kinase: LOC125544537 (125544537).
(10) From the product of step 7: Glycine <=> Ammonia. Glycine + Tetrahydrofolate + NAD+ <=> 5,10-Methylenetetrahydrofolate + Ammonia + CO2 + NADH + H+ (R01221, EC 1.4.1.27). Catalysed by glycine cleavage system P protein (glycine dehydrogenase): 125544399; dihydrolipoyl dehydrogenase: 125546125, 125550834, 125551018, 125551083; glycine cleavage system T protein (aminomethyltransferase): LOC125539759 (125539759); glycine cleavage system H protein: 125514664, 125514825, 125517488, 125551094.

Histidine biosynthesis, PRPP => histidine (module M00026, complete in this genome)
(1) 5-Phospho-alpha-D-ribose 1-diphosphate <=> 1-(5-Phospho-D-ribosyl)-ATP. 1-(5-Phospho-D-ribosyl)-ATP + Diphosphate <=> ATP + 5-Phospho-alpha-D-ribose 1-diphosphate (R01071, EC 2.4.2.17). Catalysed by ATP phosphoribosyltransferase: 125528241.
(2) 1-(5-Phospho-D-ribosyl)-ATP <=> Phosphoribosyl-AMP. 1-(5-Phospho-D-ribosyl)-ATP + H2O <=> Phosphoribosyl-AMP + Diphosphate (R04035, EC 3.6.1.31). Catalysed by phosphoribosyl-AMP cyclohydrolase / phosphoribosyl-ATP pyrophosphohydrolase: AT-IE (125543669).
(3) Phosphoribosyl-AMP <=> 5-(5-Phospho-D-ribosylaminoformimino)-1-(5-phosphoribosyl)-imidazole-4-carboxamide. Phosphoribosyl-AMP + H2O <=> 5-(5-Phospho-D-ribosylaminoformimino)-1-(5-phosphoribosyl)-imidazole-4-carboxamide (R04037, EC 3.5.4.19). Catalysed by phosphoribosyl-AMP cyclohydrolase / phosphoribosyl-ATP pyrophosphohydrolase: AT-IE.
(4) 5-(5-Phospho-D-ribosylaminoformimino)-1-(5-phosphoribosyl)-imidazole-4-carboxamide <=> N-(5'-Phospho-D-1'-ribulosylformimino)-5-amino-1-(5''-phospho-D-ribosyl)-4-imidazolecarboxamide (R04640, EC 5.3.1.16). Catalysed by phosphoribosylformimino-5-aminoimidazole carboxamide ribotide isomerase: APG10 (125517188).
(5) N-(5'-Phospho-D-1'-ribulosylformimino)-5-amino-1-(5''-phospho-D-ribosyl)-4-imidazolecarboxamide <=> D-erythro-1-(Imidazol-4-yl)glycerol 3-phosphate. N-(5'-Phospho-D-1'-ribulosylformimino)-5-amino-1-(5''-phospho-D-ribosyl)-4-imidazolecarboxamide + L-Glutamine <=> D-erythro-1-(Imidazol-4-yl)glycerol 3-phosphate + 1-(5'-Phosphoribosyl)-5-amino-4-imidazolecarboxamide + L-Glutamate (R04558, EC 4.3.2.10). Catalysed by imidazole glycerol-phosphate synthase: AT-HF (125552354).
(6) D-erythro-1-(Imidazol-4-yl)glycerol 3-phosphate <=> 3-(Imidazol-4-yl)-2-oxopropyl phosphate. D-erythro-1-(Imidazol-4-yl)glycerol 3-phosphate <=> 3-(Imidazol-4-yl)-2-oxopropyl phosphate + H2O (R03457, EC 4.2.1.19). Catalysed by imidazoleglycerol-phosphate dehydratase: 125539711.
(7) 3-(Imidazol-4-yl)-2-oxopropyl phosphate <=> L-Histidinol phosphate. L-Histidinol phosphate + 2-Oxoglutarate <=> 3-(Imidazol-4-yl)-2-oxopropyl phosphate + L-Glutamate (R03243, EC 2.6.1.9). Catalysed by histidinol-phosphate aminotransferase: 125514310.
(8) L-Histidinol phosphate <=> L-Histidinol. L-Histidinol phosphate + H2O <=> L-Histidinol + Orthophosphate (R03013, EC 3.1.3.15). Catalysed by inositol-phosphate phosphatase / L-galactose 1-phosphate phosphatase / histidinol-phosphatase: IMPL2 (125543533).
(9) L-Histidinol <=> L-Histidinal. L-Histidinol + NAD+ <=> L-Histidinal + NADH + H+ (R03012, EC 1.1.1.23). Catalysed by histidinol dehydrogenase: 125536408, HDH (125537995).
(10) L-Histidinal <=> L-Histidine. L-Histidinal + H2O + NAD+ <=> L-Histidine + NADH + H+ (R01163, EC 1.1.1.23). Catalysed by histidinol dehydrogenase: 125536408, HDH.

De novo purine biosynthesis, PRPP + glutamine => IMP (module M00048, complete in this genome)
(1) 5-Phospho-alpha-D-ribose 1-diphosphate + L-Glutamine <=> 5-Phosphoribosylamine. 5-Phosphoribosylamine + Diphosphate + L-Glutamate <=> L-Glutamine + 5-Phospho-alpha-D-ribose 1-diphosphate + H2O (R01072, EC 2.4.2.14). Catalysed by amidophosphoribosyltransferase: 125519541, 125545412, 125545417.
(2) 5-Phosphoribosylamine <=> 5'-Phosphoribosylglycinamide. ATP + 5-Phosphoribosylamine + Glycine <=> ADP + Orthophosphate + 5'-Phosphoribosylglycinamide (R04144, EC 6.3.4.13). Catalysed by phosphoribosylamine---glycine ligase: PUR2 (125528491).
(3) 5'-Phosphoribosylglycinamide <=> 5'-Phosphoribosyl-N-formylglycinamide. 10-Formyltetrahydrofolate + 5'-Phosphoribosylglycinamide <=> Tetrahydrofolate + 5'-Phosphoribosyl-N-formylglycinamide (R04325, EC 2.1.2.2). Catalysed by phosphoribosylglycinamide formyltransferase: 125522743, 125530704.
(4) 5'-Phosphoribosyl-N-formylglycinamide <=> 2-(Formamido)-N1-(5'-phosphoribosyl)acetamidine. ATP + 5'-Phosphoribosyl-N-formylglycinamide + L-Glutamine + H2O <=> ADP + Orthophosphate + 2-(Formamido)-N1-(5'-phosphoribosyl)acetamidine + L-Glutamate (R04463, EC 6.3.5.3). Catalysed by phosphoribosylformylglycinamidine synthase: LOC125507667 (125507667), 125526700, 125526733, LOC125526845 (125526845), LOC125537690 (125537690).
(5) 2-(Formamido)-N1-(5'-phosphoribosyl)acetamidine <=> Aminoimidazole ribotide. ATP + 2-(Formamido)-N1-(5'-phosphoribosyl)acetamidine <=> ADP + Orthophosphate + Aminoimidazole ribotide (R04208, EC 6.3.3.1). Catalysed by phosphoribosylformylglycinamidine cyclo-ligase: LOC125552960 (125552960), LOC125555642 (125555642).
(6) Aminoimidazole ribotide <=> 5-Carboxyamino-1-(5-phospho-D-ribosyl)imidazole. Reaction R07404. No gene is listed for this step.
(7) 5-Carboxyamino-1-(5-phospho-D-ribosyl)imidazole <=> 1-(5-Phospho-D-ribosyl)-5-amino-4-imidazolecarboxylate. Reaction R07405. No gene is listed for this step.
Alternative to steps 6-7: Aminoimidazole ribotide <=> 1-(5-Phospho-D-ribosyl)-5-amino-4-imidazolecarboxylate. 1-(5-Phospho-D-ribosyl)-5-amino-4-imidazolecarboxylate <=> Aminoimidazole ribotide + CO2 (R04209, EC 4.1.1.21). Catalysed by phosphoribosylaminoimidazole carboxylase: 125543128.
(8) 1-(5-Phospho-D-ribosyl)-5-amino-4-imidazolecarboxylate <=> 1-(5'-Phosphoribosyl)-5-amino-4-(N-succinocarboxamide)-imidazole. ATP + 1-(5-Phospho-D-ribosyl)-5-amino-4-imidazolecarboxylate + L-Aspartate <=> ADP + Orthophosphate + 1-(5'-Phosphoribosyl)-5-amino-4-(N-succinocarboxamide)-imidazole (R04591, EC 6.3.2.6). Catalysed by phosphoribosylaminoimidazole-succinocarboxamide synthase: PUR7 (125509615).
(9) 1-(5'-Phosphoribosyl)-5-amino-4-(N-succinocarboxamide)-imidazole <=> 1-(5'-Phosphoribosyl)-5-amino-4-imidazolecarboxamide. 1-(5'-Phosphoribosyl)-5-amino-4-(N-succinocarboxamide)-imidazole <=> Fumarate + 1-(5'-Phosphoribosyl)-5-amino-4-imidazolecarboxamide (R04559, EC 4.3.2.2). Catalysed by adenylosuccinate lyase: 125551880.
(10) 1-(5'-Phosphoribosyl)-5-amino-4-imidazolecarboxamide <=> 1-(5'-Phosphoribosyl)-5-formamido-4-imidazolecarboxamide. 10-Formyltetrahydrofolate + 1-(5'-Phosphoribosyl)-5-amino-4-imidazolecarboxamide <=> Tetrahydrofolate + 1-(5'-Phosphoribosyl)-5-formamido-4-imidazolecarboxamide (R04560, EC 2.1.2.3). Catalysed by phosphoribosylaminoimidazolecarboxamide formyltransferase / IMP cyclohydrolase: 125535968, 125545913.
(11) 1-(5'-Phosphoribosyl)-5-formamido-4-imidazolecarboxamide <=> IMP. IMP + H2O <=> 1-(5'-Phosphoribosyl)-5-formamido-4-imidazolecarboxamide (R01127, EC 3.5.4.10). Catalysed by phosphoribosylaminoimidazolecarboxamide formyltransferase / IMP cyclohydrolase: 125535968, 125545913.

Methionine salvage pathway (module M00034, complete in this genome)
(1) L-Methionine <=> S-Adenosyl-L-methionine. Orthophosphate + Diphosphate + S-Adenosyl-L-methionine <=> ATP + L-Methionine + H2O (R00177, EC 2.5.1.6). Catalysed by S-adenosylmethionine synthetase: 125514020, 125514022, 125517549, SAM-2 (125543937), 125554651.
(2) S-Adenosyl-L-methionine <=> S-Adenosylmethioninamine. S-Adenosyl-L-methionine + H+ <=> S-Adenosylmethioninamine + CO2 (R00178, EC 4.1.1.50). Catalysed by S-adenosylmethionine decarboxylase: 125509418, 125513303, 125528583, 125538857, 125538859.
(3) S-Adenosylmethioninamine <=> 5'-Methylthioadenosine. S-Adenosylmethioninamine + Putrescine <=> 5'-Methylthioadenosine + Spermidine (R01920, EC 2.5.1.16). Catalysed by spermidine synthase: 125509026, 125520571, 125525743, 125525789.
(4) 5'-Methylthioadenosine <=> 5-Methylthio-D-ribose. 5'-Methylthioadenosine + H2O <=> Adenine + 5-Methylthio-D-ribose (R01401, EC 3.2.2.16). Catalysed by 5'-methylthioadenosine nucleosidase: 125521374.
(5) 5-Methylthio-D-ribose <=> S-Methyl-5-thio-D-ribose 1-phosphate. ATP + 5-Methylthio-D-ribose <=> ADP + S-Methyl-5-thio-D-ribose 1-phosphate (R04143, EC 2.7.1.100). Catalysed by 5-methylthioribose kinase: MTK (125513297).
(6) S-Methyl-5-thio-D-ribose 1-phosphate <=> S-Methyl-5-thio-D-ribulose 1-phosphate (R04420, EC 5.3.1.23). Catalysed by methylthioribose-1-phosphate isomerase: 125530609.
(7) S-Methyl-5-thio-D-ribulose 1-phosphate <=> 2,3-Diketo-5-methylthiopentyl-1-phosphate. S-Methyl-5-thio-D-ribulose 1-phosphate <=> 2,3-Diketo-5-methylthiopentyl-1-phosphate + H2O (R07392, EC 4.2.1.109). Catalysed by methylthioribulose 1-phosphate dehydratase / enolase-phosphatase E1: 125508603.
(8) 2,3-Diketo-5-methylthiopentyl-1-phosphate <=> 2-Hydroxy-3-keto-5-methylthiopentenyl-1-phosphate. Reaction R07393. No gene is listed for this step.
(9) 2-Hydroxy-3-keto-5-methylthiopentenyl-1-phosphate <=> 1,2-Dihydroxy-5-(methylthio)pent-1-en-3-one. Reaction R07394. No gene is listed for this step.
Alternative to steps 8-9: 2,3-Diketo-5-methylthiopentyl-1-phosphate <=> 1,2-Dihydroxy-5-(methylthio)pent-1-en-3-one. 2,3-Diketo-5-methylthiopentyl-1-phosphate + H2O <=> 1,2-Dihydroxy-5-(methylthio)pent-1-en-3-one + Orthophosphate (R07395, EC 3.1.3.77). Catalysed by methylthioribulose 1-phosphate dehydratase / enolase-phosphatase E1: 125508603.
(10) 1,2-Dihydroxy-5-(methylthio)pent-1-en-3-one <=> 4-Methylthio-2-oxobutanoic acid. 1,2-Dihydroxy-5-(methylthio)pent-1-en-3-one + Oxygen <=> 4-Methylthio-2-oxobutanoic acid + Formate (R07364, EC 1.13.11.54). Catalysed by 1,2-dihydroxy-3-keto-5-methylthiopentene dioxygenase: 125516544, 125527466, 125527481, 125531364, 125534759.
(11) 4-Methylthio-2-oxobutanoic acid => L-Methionine. 4-Methylthio-2-oxobutanoic acid + L-Glutamate <=> L-Methionine + 2-Oxoglutarate (R07396, EC 2.6.1.5). Catalysed by tyrosine aminotransferase: 125514922, 125517634, 125523452, 125546608, 125546788, 125548742, 125551544, 125554731. Alternatively: L-Glutamine + 4-Methylthio-2-oxobutanoic acid <=> 2-Oxoglutaramate + L-Methionine (R12507, EC 2.6.1.117). Catalysed by L-glutamine---4-(methylsulfanyl)-2-oxobutanoate aminotransferase: 125509532.

Heme biosynthesis, plants and bacteria, glutamate => heme (module M00121, complete in this genome)
(1) L-Glutamate <=> L-Glutamyl-tRNA(Glu). tRNA(Glu) + L-Glutamate + ATP <=> L-Glutamyl-tRNA(Glu) + Diphosphate + AMP (R05578, EC 6.1.1.17). Catalysed by glutamyl-tRNA synthetase: ERS (125513632), 125527400, 125543745.
(2) L-Glutamyl-tRNA(Glu) <=> (S)-4-Amino-5-oxopentanoate. L-Glutamyl-tRNA(Glu) + NADPH + H+ <=> (S)-4-Amino-5-oxopentanoate + tRNA(Glu) + NADP+ (R04109, EC 1.2.1.70). Catalysed by glutamyl-tRNA reductase: 125509214, 125520821, 125545411.
(3) (S)-4-Amino-5-oxopentanoate <=> 5-Aminolevulinate. 5-Aminolevulinate <=> (S)-4-Amino-5-oxopentanoate (R02272, EC 5.4.3.8). Catalysed by glutamate-1-semialdehyde 2,1-aminomutase: 125518296.
(4) 5-Aminolevulinate <=> Porphobilinogen. 2 5-Aminolevulinate <=> Porphobilinogen + 2 H2O (R00036, EC 4.2.1.24). Catalysed by porphobilinogen synthase: 125523710.
(5) Porphobilinogen <=> Hydroxymethylbilane. 4 Porphobilinogen + H2O <=> Hydroxymethylbilane + 4 Ammonia (R00084, EC 2.5.1.61). Catalysed by hydroxymethylbilane synthase: 125516233, HEMC (125516247).
(6) Hydroxymethylbilane <=> Uroporphyrinogen III. Hydroxymethylbilane <=> Uroporphyrinogen III + H2O (R03165, EC 4.2.1.75). Catalysed by uroporphyrinogen-III synthase: HEMD (125529948).
(7) Uroporphyrinogen III <=> Coproporphyrinogen III. Uroporphyrinogen III <=> Coproporphyrinogen III + 4 CO2 (R03197, EC 4.1.1.37). Catalysed by uroporphyrinogen decarboxylase: HEME1 (125544155), HEME2 (125551714).
(8) Coproporphyrinogen III <=> Protoporphyrinogen IX. Coproporphyrinogen III + Oxygen <=> Protoporphyrinogen IX + 2 CO2 + 2 H2O (R03220, EC 1.3.3.3). Catalysed by coproporphyrinogen III oxidase: 125513365, 125539515.
(9) Protoporphyrinogen IX <=> Protoporphyrin. Protoporphyrinogen IX + 3 Oxygen <=> Protoporphyrin + 3 Hydrogen peroxide (R03222, EC 1.3.3.4). Catalysed by protoporphyrinogen/coproporphyrinogen III oxidase: PPOX (125507804), HEMG2 (125538810).
(10) Protoporphyrin <=> Heme. Protoporphyrin + Fe2+ <=> Heme + 2 H+ (R00310, EC 4.98.1.1). Catalysed by protoporphyrin/coproporphyrin ferrochelatase: 125508983, 125552085.

Phylloquinone biosynthesis, chorismate (+ phytyl-PP) => phylloquinol (module M00932, complete in this genome)
(1) Chorismate <=> Isochorismate (R01717, EC 5.4.4.2). Catalysed by menaquinone-specific isochorismate synthase: ICS2 (125509127); isochorismate synthase / 2-succinyl-5-enolpyruvyl-6-hydroxy-3-cyclohexene-1-carboxylate synthase / 2-succinyl-6-hydroxy-2,4-cyclohexadiene-1-carboxylate synthase / o-succinylbenzoate synthase: PHYLLO (125512485).
(2) Isochorismate <=> 2-Succinyl-5-enolpyruvyl-6-hydroxy-3-cyclohexene-1-carboxylate. Isochorismate + 2-Oxoglutarate <=> 2-Succinyl-5-enolpyruvyl-6-hydroxy-3-cyclohexene-1-carboxylate + CO2 (R08165, EC 2.2.1.9). Catalysed by isochorismate synthase / 2-succinyl-5-enolpyruvyl-6-hydroxy-3-cyclohexene-1-carboxylate synthase / 2-succinyl-6-hydroxy-2,4-cyclohexadiene-1-carboxylate synthase / o-succinylbenzoate synthase: PHYLLO.
(3) 2-Succinyl-5-enolpyruvyl-6-hydroxy-3-cyclohexene-1-carboxylate <=> (1R,6R)-6-Hydroxy-2-succinylcyclohexa-2,4-diene-1-carboxylate. 2-Succinyl-5-enolpyruvyl-6-hydroxy-3-cyclohexene-1-carboxylate <=> (1R,6R)-6-Hydroxy-2-succinylcyclohexa-2,4-diene-1-carboxylate + Pyruvate (R08166, EC 4.2.99.20). Catalysed by isochorismate synthase / 2-succinyl-5-enolpyruvyl-6-hydroxy-3-cyclohexene-1-carboxylate synthase / 2-succinyl-6-hydroxy-2,4-cyclohexadiene-1-carboxylate synthase / o-succinylbenzoate synthase: PHYLLO.
(4) (1R,6R)-6-Hydroxy-2-succinylcyclohexa-2,4-diene-1-carboxylate <=> 2-Succinylbenzoate. 2-Succinylbenzoate + H2O <=> (1R,6R)-6-Hydroxy-2-succinylcyclohexa-2,4-diene-1-carboxylate (R04031, EC 4.2.1.113). Catalysed by isochorismate synthase / 2-succinyl-5-enolpyruvyl-6-hydroxy-3-cyclohexene-1-carboxylate synthase / 2-succinyl-6-hydroxy-2,4-cyclohexadiene-1-carboxylate synthase / o-succinylbenzoate synthase: PHYLLO.
(5) 2-Succinylbenzoate <=> 2-Succinylbenzoyl-CoA. ATP + 2-Succinylbenzoate + CoA <=> AMP + Diphosphate + 2-Succinylbenzoyl-CoA (R04030, EC 6.2.1.26). Catalysed by o-succinylbenzoate---CoA ligase: AAE14 (125522122).
(6) 2-Succinylbenzoyl-CoA <=> 1,4-Dihydroxy-2-naphthoyl-CoA. 2-Succinylbenzoyl-CoA <=> 1,4-Dihydroxy-2-naphthoyl-CoA + H2O (R07263, EC 4.1.3.36). Catalysed by naphthoate synthase: ECHID (125544302).
(7) 1,4-Dihydroxy-2-naphthoyl-CoA <=> 1,4-Dihydroxy-2-naphthoate. 1,4-Dihydroxy-2-naphthoyl-CoA + H2O <=> 1,4-Dihydroxy-2-naphthoate + CoA (R07262, EC 3.1.2.28). Catalysed by 1,4-dihydroxy-2-naphthoyl-CoA hydrolase: 125539755, 125542647, 125542651, 125547715, 125550297, 125550309.
(8) 1,4-Dihydroxy-2-naphthoate <=> 2-Carboxy-1,4-naphthoquinone. Reaction R12254. No gene is listed for this step.
(9) 2-Carboxy-1,4-naphthoquinone + Phytyl diphosphate <=> 2-Phytyl-1,4-naphthoquinone. Phytyl diphosphate + 2-Carboxy-1,4-naphthoquinone <=> 2-Phytyl-1,4-naphthoquinone + Diphosphate + CO2 (R12255, EC 2.5.1.130). Catalysed by 2-carboxy-1,4-naphthoquinone phytyltransferase: ABC4 (125552891), 125552893.
(10) 2-Phytyl-1,4-naphthoquinone <=> Demethylphylloquinol. 2-Phytyl-1,4-naphthoquinone + NADPH + H+ <=> Demethylphylloquinol + NADP+ (R11061, EC 1.6.5.12). Catalysed by demethylphylloquinone reductase: NDC1 (125525340).
(11) Demethylphylloquinol <=> Phylloquinol. Demethylphylloquinol + S-Adenosyl-L-methionine <=> Phylloquinol + S-Adenosyl-L-homocysteine (R04994, EC 2.1.1.329). Catalysed by demethylphylloquinol methyltransferase: 125529072, 125537429, 125538988.

Riboflavin biosynthesis, plants and bacteria, GTP => riboflavin/FMN/FAD (module M00125, complete in this genome)
(1) GTP <=> 2,5-Diamino-6-(5-phospho-D-ribosylamino)pyrimidin-4(3H)-one. GTP + 4 H2O <=> Formate + 2,5-Diamino-6-(5-phospho-D-ribosylamino)pyrimidin-4(3H)-one + 2 Orthophosphate (R00425, EC 3.5.4.25). Catalysed by 3,4-dihydroxy 2-butanone 4-phosphate synthase / GTP cyclohydrolase II: LOC125513261 (125513261), LOC125520157 (125520157), RIBA3 (125520792), 125527401.
(2) 2,5-Diamino-6-(5-phospho-D-ribosylamino)pyrimidin-4(3H)-one <=> 5-Amino-6-(5'-phosphoribosylamino)uracil. 2,5-Diamino-6-(5-phospho-D-ribosylamino)pyrimidin-4(3H)-one + H2O <=> 5-Amino-6-(5'-phosphoribosylamino)uracil + Ammonia (R03459, EC 3.5.4.26). Catalysed by diaminohydroxyphosphoribosylaminopyrimidine deaminase / 5-amino-6-(5-phosphoribosylamino)uracil reductase: 125507616, 125515461, 125527543.
(3) 5-Amino-6-(5'-phosphoribosylamino)uracil <=> 5-Amino-6-(5'-phospho-D-ribitylamino)uracil. 5-Amino-6-(5'-phospho-D-ribitylamino)uracil + NADP+ <=> 5-Amino-6-(5'-phosphoribosylamino)uracil + NADPH + H+ (R03458, EC 1.1.1.193). Catalysed by diaminohydroxyphosphoribosylaminopyrimidine deaminase / 5-amino-6-(5-phosphoribosylamino)uracil reductase: 125507616, 125515461, 125527543.
(4) 5-Amino-6-(5'-phospho-D-ribitylamino)uracil <=> 5-Amino-6-(1-D-ribitylamino)uracil. 5-Amino-6-(5'-phospho-D-ribitylamino)uracil + H2O <=> 5-Amino-6-(1-D-ribitylamino)uracil + Orthophosphate (R07280, EC 3.1.3.104). Catalysed by FMN hydrolase / 5-amino-6-(5-phospho-D-ribitylamino)uracil phosphatase: 125550620, 125550624; 5-amino-6-(5-phospho-D-ribitylamino)uracil phosphatase: 125539377, 125539378, 125550162.
(5) New starting compound: D-Ribulose 5-phosphate <=> L-3,4-Dihydroxybutan-2-one 4-phosphate. D-Ribulose 5-phosphate <=> L-3,4-Dihydroxybutan-2-one 4-phosphate + Formate (R07281, EC 4.1.99.12). Catalysed by 3,4-dihydroxy 2-butanone 4-phosphate synthase / GTP cyclohydrolase II: LOC125513261, LOC125520157, RIBA3, 125527401.
(6) 5-Amino-6-(1-D-ribitylamino)uracil + L-3,4-Dihydroxybutan-2-one 4-phosphate <=> 6,7-Dimethyl-8-(D-ribityl)lumazine. 5-Amino-6-(1-D-ribitylamino)uracil + L-3,4-Dihydroxybutan-2-one 4-phosphate <=> 6,7-Dimethyl-8-(D-ribityl)lumazine + 2 H2O + Orthophosphate (R04457, EC 2.5.1.78). Catalysed by 6,7-dimethyl-8-ribityllumazine synthase: COS1 (125538868).
(7) 6,7-Dimethyl-8-(D-ribityl)lumazine <=> Riboflavin. 2 6,7-Dimethyl-8-(D-ribityl)lumazine <=> Riboflavin + 5-Amino-6-(1-D-ribitylamino)uracil (R00066, EC 2.5.1.9). Catalysed by riboflavin synthase: 125508184.
(8) Riboflavin <=> FMN. ATP + Riboflavin <=> ADP + FMN (R00549, EC 2.7.1.26). Catalysed by riboflavin kinase / FMN hydrolase: FMN/FHY (125508547), 125544785.
(9) FMN <=> FAD. ATP + FMN <=> Diphosphate + FAD (R00161, EC 2.7.7.2). Catalysed by FAD synthetase: 125509188.

Methionine biosynthesis, aspartate => homoserine => methionine (module M00017, complete in this genome)
(1) L-Aspartate <=> 4-Phospho-L-aspartate. ATP + L-Aspartate <=> ADP + 4-Phospho-L-aspartate (R00480, EC 2.7.2.4). Catalysed by aspartate kinase: 125527144, 125545829, 125553152, 125554977; bifunctional aspartokinase / homoserine dehydrogenase 1: 125508986.
(2) 4-Phospho-L-aspartate <=> L-Aspartate 4-semialdehyde. L-Aspartate 4-semialdehyde + Orthophosphate + NADP+ <=> 4-Phospho-L-aspartate + NADPH + H+ (R02291, EC 1.2.1.11). Catalysed by aspartate-semialdehyde dehydrogenase: 125510667.
(3) L-Aspartate 4-semialdehyde <=> L-Homoserine. L-Homoserine + NAD+ <=> L-Aspartate 4-semialdehyde + NADH + H+ (R01773, EC 1.1.1.3). Catalysed by homoserine dehydrogenase: 125508766; bifunctional aspartokinase / homoserine dehydrogenase 1: 125508986. Alternatively: L-Homoserine + NADP+ <=> L-Aspartate 4-semialdehyde + NADPH + H+ (R01775, EC 1.1.1.3). Catalysed by homoserine dehydrogenase: 125508766; bifunctional aspartokinase / homoserine dehydrogenase 1: 125508986.
(4) L-Homoserine <=> O-Succinyl-L-homoserine. Reaction R01777. No gene is listed for this step.
(5) O-Succinyl-L-homoserine <=> L-Cystathionine. O-Succinyl-L-homoserine + L-Cysteine <=> L-Cystathionine + Succinate (R03260, EC 2.5.1.48). Catalysed by cystathionine gamma-synthase: 125530992, 125534839, MTO1 (125551509).
(6) From the product of step 3: L-Homoserine <=> O-Phospho-L-homoserine. ATP + L-Homoserine <=> ADP + O-Phospho-L-homoserine (R01771, EC 2.7.1.39). Catalysed by homoserine kinase: 125539775.
(7) O-Phospho-L-homoserine <=> L-Cystathionine. O-Phospho-L-homoserine + L-Cysteine <=> L-Cystathionine + Orthophosphate (R13363, EC 2.5.1.160). Catalysed by plant cystathionine gamma-synthase: 125530992, 125534839, MTO1.
(8) L-Cystathionine <=> L-Homocysteine. L-Cystathionine + H2O <=> L-Homocysteine + Ammonia + Pyruvate (R01286, EC 4.4.1.13). Catalysed by cysteine-S-conjugate beta-lyase: CBL (125521450).
(9) L-Homocysteine <=> L-Methionine. 5-Methyltetrahydropteroyltri-L-glutamate + L-Homocysteine <=> Tetrahydropteroyltri-L-glutamate + L-Methionine (R04405, EC 2.1.1.14). Catalysed by 5-methyltetrahydropteroyltriglutamate--homocysteine methyltransferase: 125527125, 125530321, 125550199, 125554487.

C5 isoprenoid biosynthesis, non-mevalonate pathway (module M00096, complete in this genome)
(1) D-Glyceraldehyde 3-phosphate + Pyruvate <=> 1-Deoxy-D-xylulose 5-phosphate. Pyruvate + D-Glyceraldehyde 3-phosphate <=> 1-Deoxy-D-xylulose 5-phosphate + CO2 (R05636, EC 2.2.1.7). Catalysed by 1-deoxy-D-xylulose-5-phosphate synthase: 125517667, 125528366, 125529186.
(2) 1-Deoxy-D-xylulose 5-phosphate <=> 2-C-Methyl-D-erythritol 4-phosphate. 2-C-Methyl-D-erythritol 4-phosphate + NADP+ <=> 1-Deoxy-D-xylulose 5-phosphate + NADPH + H+ (R05688, EC 1.1.1.267). Catalysed by 1-deoxy-D-xylulose-5-phosphate reductoisomerase: 125522297, 125542235.
(3) 2-C-Methyl-D-erythritol 4-phosphate <=> 4-(Cytidine 5'-diphospho)-2-C-methyl-D-erythritol. 2-C-Methyl-D-erythritol 4-phosphate + CTP <=> 4-(Cytidine 5'-diphospho)-2-C-methyl-D-erythritol + Diphosphate (R05633, EC 2.7.7.60). Catalysed by 2-C-methyl-D-erythritol 4-phosphate cytidylyltransferase: 125545565.
(4) 4-(Cytidine 5'-diphospho)-2-C-methyl-D-erythritol <=> 2-Phospho-4-(cytidine 5'-diphospho)-2-C-methyl-D-erythritol. 4-(Cytidine 5'-diphospho)-2-C-methyl-D-erythritol + ATP <=> 2-Phospho-4-(cytidine 5'-diphospho)-2-C-methyl-D-erythritol + ADP (R05634, EC 2.7.1.148). Catalysed by 4-diphosphocytidyl-2-C-methyl-D-erythritol kinase: CDPMEK (125545057).
(5) 2-Phospho-4-(cytidine 5'-diphospho)-2-C-methyl-D-erythritol <=> 2-C-Methyl-D-erythritol 2,4-cyclodiphosphate. 2-Phospho-4-(cytidine 5'-diphospho)-2-C-methyl-D-erythritol <=> 2-C-Methyl-D-erythritol 2,4-cyclodiphosphate + CMP (R05637, EC 4.6.1.12). Catalysed by 2-C-methyl-D-erythritol 2,4-cyclodiphosphate synthase: ISPF (125514125).
